Lysine degradation in Rothia dentocariosa (strain ATCC 17931 / CDC X599 / XDIA)
Subsystem of Path2Models BMID000000140642, a genome-scale metabolic model of Rothia dentocariosa (strain ATCC 17931 / CDC X599 / XDIA). It holds 3 reactions and 3 genes.
The model assigns no subsystems; reactions are grouped by the KEGG pathway of their KEGG reaction, so a group may be only a fragment of its pathway. Arrows are two-way because the pipeline did not curate directions.

1. 2-Oxoadipate:lipoamde 2-oxidoreductase(decarboxylating and acceptor-succinylating), EC 1.2.4.2
   2 H(+) + 2-oxoadipate(2-) + Enzyme N6-(lipoyl)lysine <-> CO(2) + [Dihydrolipoyllysine-residue succinyltransferase] S-glutaryldihydrolipoyllysine  (intracellular)
   Genes: HMPREF0733_RS00140

2. Glutaryl-CoA:dihydrolipoamide S-succinyltransferase, EC 2.3.1.61
   dihydrolipoylprotein + glutaryl-CoA(5-) <-> CoA + [Dihydrolipoyllysine-residue succinyltransferase] S-glutaryldihydrolipoyllysine  (intracellular)
   Genes: sucB

3. (S)-3-Hydroxybutanoyl-CoA hydro-lyase, EC 4.2.1.-, 4.2.1.116, 4.2.1.17, 4.2.1.55
   H2O + crotonoyl-CoA(4-) <-> (S)-3-hydroxybutanoyl-CoA(4-)  (intracellular)
   Genes: MetaCyc_GHPW_611_MONOMER